Nucleotide excision repair - Staphylococcus aureus subsp. aureus 55/2053
KEGG pathway saua03420
Organism: Staphylococcus aureus subsp. aureus 55/2053 (Prokaryotes > Bacteria > Bacilli > Staphylococcus)
Projected from a reference pathway through KEGG orthologs, so not all of it need apply to this organism.
Class: Genetic Information Processing > Replication and repair

Nucleotide excision repair (NER) is a mechanism to recognize and repair bulky DNA damage caused by compounds, environmental carcinogens, and exposure to UV-light. In humans hereditary defects in the NER pathway are linked to at least three diseases: xeroderma pigmentosum (XP), Cockayne syndrome (CS), and trichothiodystrophy (TTD). The repair of damaged DNA involves at least 30 polypeptides within two different sub-pathways of NER known as transcription-coupled repair (TCR-NER) and global genome repair (GGR-NER). TCR refers to the expedited repair of lesions located in the actively transcribed strand of genes by RNA polymerase II (RNAP II). In GGR-NER the first step of damage recognition involves XPC-hHR23B complex together with XPE complex (in prokaryotes, uvrAB complex). The following steps of GGR-NER and TCR-NER are similar.

Genes:
SAAG_01183: UvrABC system protein [K03701]
SAAG_01182: UvrABC system protein [K03702]
SAAG_02254: UvrABC system protein [K03703]
